A KEGG organism pathway
Organism: Leptospira biflexa serovar Patoc Patoc 1 (Ames) (Prokaryotes > Bacteria > Spirochaetota > Leptospira)
Derived from the reference map by orthology, which does not show that the pathway is active here.

Reaction sequence 1:
1) alpha-D-Glucose => alpha-D-Glucose 6-phosphate. ATP + alpha-D-Glucose <=> ADP + alpha-D-Glucose 6-phosphate (R01786, EC 2.7.1.2). Catalysed by glucokinase: LBF_1442.
2) alpha-D-Glucose 6-phosphate <=> D-Fructose 6-phosphate (R13199, EC 5.3.1.9). Catalysed by glucose-6-phosphate isomerase: pgi (LBF_0074).
3) D-Fructose 6-phosphate => D-Fructose 1,6-bisphosphate. ATP + D-Fructose 6-phosphate <=> ADP + D-Fructose 1,6-bisphosphate (R00756, EC 2.7.1.11). Catalysed by 6-phosphofructokinase 1: pfkA (LBF_4172).
4) D-Fructose 1,6-bisphosphate <=> Glycerone phosphate + D-Glyceraldehyde 3-phosphate (R01068, EC 4.1.2.13). Catalysed by fructose-bisphosphate aldolase, class I: LBF_1370.
5) Glycerone phosphate <=> D-Glyceraldehyde 3-phosphate. D-Glyceraldehyde 3-phosphate <=> Glycerone phosphate (R01015, EC 5.3.1.1). Catalysed by triosephosphate isomerase (TIM): tpiA (LBF_2028).
6) D-Glyceraldehyde 3-phosphate <=> 3-Phospho-D-glyceroyl phosphate. D-Glyceraldehyde 3-phosphate + Orthophosphate + NAD+ <=> 3-Phospho-D-glyceroyl phosphate + NADH + H+ (R01061, EC 1.2.1.12). Catalysed by glyceraldehyde 3-phosphate dehydrogenase (phosphorylating): gapA (LBF_2026).
7) 3-Phospho-D-glyceroyl phosphate <=> 3-Phospho-D-glycerate. ATP + 3-Phospho-D-glycerate <=> ADP + 3-Phospho-D-glyceroyl phosphate (R01512, EC 2.7.2.3). Catalysed by phosphoglycerate kinase: pgk (LBF_2027).
8) 3-Phospho-D-glycerate <=> 2-Phospho-D-glycerate. 2-Phospho-D-glycerate <=> 3-Phospho-D-glycerate (R01518, EC 5.4.2.12). Catalysed by 2,3-bisphosphoglycerate-independent phosphoglycerate mutase: gpmI (LBF_0478).
9) 2-Phospho-D-glycerate <=> Phosphoenolpyruvate. 2-Phospho-D-glycerate <=> Phosphoenolpyruvate + H2O (R00658, EC 4.2.1.11). Catalysed by enolase 1/2/3: eno (LBF_1652).
10) Phosphoenolpyruvate => Pyruvate. ATP + Pyruvate <=> ADP + Phosphoenolpyruvate (R00200, EC 2.7.1.40). Catalysed by pyruvate kinase: pykF (LBF_0740), pykF (LBF_4260).

Reaction sequence 2:
1) Acetyl-CoA + Oxaloacetate <=> Citrate. Citrate + CoA <=> Acetyl-CoA + H2O + Oxaloacetate (R00351, EC 2.3.3.1). Catalysed by citrate synthase: gltA-1 (LBF_1009), gltA-2 (LBF_2610).
2) Citrate => Isocitrate. Citrate <=> cis-Aconitate + H2O (R01325, EC 4.2.1.3). Catalysed by aconitate hydratase: acnA (LBF_4237). Then: Isocitrate <=> cis-Aconitate + H2O (R01900, EC 4.2.1.3). Catalysed by aconitate hydratase: acnA. Alternatively: Citrate <=> Isocitrate (R01324, EC 4.2.1.3). Catalysed by aconitate hydratase: acnA.
3) Isocitrate => 2-Oxoglutarate. Isocitrate + NADP+ <=> Oxalosuccinate + NADPH + H+ (R01899, EC 1.1.1.42). Catalysed by isocitrate dehydrogenase: icdA (LBF_2792). Then: Oxalosuccinate <=> 2-Oxoglutarate + CO2 (R00268, EC 1.1.1.42). Catalysed by isocitrate dehydrogenase: icdA. Alternatively: Isocitrate + NADP+ <=> 2-Oxoglutarate + CO2 + NADPH + H+ (R00267, EC 1.1.1.42). Catalysed by isocitrate dehydrogenase: icdA.
4) 2-Oxoglutarate + Enzyme N6-(lipoyl)lysine => [Dihydrolipoyllysine-residue succinyltransferase] S-succinyldihydrolipoyllysine. 2-Oxoglutarate + Thiamin diphosphate <=> 3-Carboxy-1-hydroxypropyl-ThPP + CO2 (R00621, EC 1.2.4.2). Catalysed by 2-oxoglutarate dehydrogenase E1 component: sucA (LBF_1022). Then: 3-Carboxy-1-hydroxypropyl-ThPP + Enzyme N6-(lipoyl)lysine <=> [Dihydrolipoyllysine-residue succinyltransferase] S-succinyldihydrolipoyllysine + Thiamin diphosphate (R03316, EC 1.2.4.2). Catalysed by 2-oxoglutarate dehydrogenase E1 component: sucA. Alternatively: 2-Oxoglutarate + Enzyme N6-(lipoyl)lysine <=> [Dihydrolipoyllysine-residue succinyltransferase] S-succinyldihydrolipoyllysine + CO2 (R01700, EC 1.2.4.2). Catalysed by 2-oxoglutarate dehydrogenase E1 component: sucA.
5) [Dihydrolipoyllysine-residue succinyltransferase] S-succinyldihydrolipoyllysine => Succinyl-CoA + Enzyme N6-(dihydrolipoyl)lysine. Succinyl-CoA + Enzyme N6-(dihydrolipoyl)lysine <=> CoA + [Dihydrolipoyllysine-residue succinyltransferase] S-succinyldihydrolipoyllysine (R02570, EC 2.3.1.61). Catalysed by 2-oxoglutarate dehydrogenase E2 component (dihydrolipoamide succinyltransferase): aceF (LBF_1024).
6) Enzyme N6-(dihydrolipoyl)lysine => Enzyme N6-(lipoyl)lysine. Enzyme N6-(dihydrolipoyl)lysine + NAD+ <=> Enzyme N6-(lipoyl)lysine + NADH + H+ (R07618, EC 1.8.1.4). Catalysed by dihydrolipoyl dehydrogenase: lpdA-1 (LBF_1023), lpdA-2 (LBF_2820).
7) Succinyl-CoA <=> Succinate. ATP + Succinate + CoA <=> ADP + Orthophosphate + Succinyl-CoA (R00405, EC 6.2.1.5). Catalysed by succinyl-CoA synthetase alpha subunit: sucD (LBF_2004); succinyl-CoA synthetase beta subunit: sucC (LBF_2003).
8) Succinate <=> Fumarate. Quinone + Succinate <=> Hydroquinone + Fumarate (R02164, EC 1.3.5.1). Catalysed by succinate dehydrogenase flavoprotein subunit: sdhA (LBF_1646), sdhA-1 (LBF_3026); succinate dehydrogenase iron-sulfur subunit: sdhB (LBF_1647); succinate dehydrogenase cytochrome b subunit: LBF_1645.
9) Fumarate <=> (S)-Malate. (S)-Malate <=> Fumarate + H2O (R01082, EC 4.2.1.2). Catalysed by fumarate hydratase, class I: fumAB (LBF_3027); fumarate hydratase, class II: fumC (LBF_3021).
10) (S)-Malate => Oxaloacetate. (S)-Malate + NAD+ <=> Oxaloacetate + NADH + H+ (R00342, EC 1.1.1.37). Catalysed by malate dehydrogenase: mdh (LBF_1102). Alternatively: (S)-Malate + Quinone <=> Oxaloacetate + Hydroquinone (R00361, EC 1.1.5.4). Catalysed by malate dehydrogenase (quinone): mqo (LBF_1037).

Reaction sequence 3:
1) D-Fructose 6-phosphate + D-Glyceraldehyde 3-phosphate <=> D-Erythrose 4-phosphate + D-Xylulose 5-phosphate (R01067, EC 2.2.1.1). Catalysed by transketolase: tktN (LBF_0622), tktC (LBF_2865).
2) D-Erythrose 4-phosphate + D-Fructose 6-phosphate <=> Sedoheptulose 7-phosphate + D-Glyceraldehyde 3-phosphate. Sedoheptulose 7-phosphate + D-Glyceraldehyde 3-phosphate <=> D-Erythrose 4-phosphate + D-Fructose 6-phosphate (R08575, EC 2.2.1.2). Catalysed by transaldolase: mipB (LBF_1413).
3) Sedoheptulose 7-phosphate + D-Glyceraldehyde 3-phosphate <=> D-Ribose 5-phosphate + D-Xylulose 5-phosphate (R01641, EC 2.2.1.1). Catalysed by transketolase: tktN, tktC.
4) D-Xylulose 5-phosphate <=> D-Ribulose 5-phosphate. D-Ribulose 5-phosphate <=> D-Xylulose 5-phosphate (R01529, EC 5.1.3.1). Catalysed by ribulose-phosphate 3-epimerase: rpe (LBF_1609).
5) D-Ribulose 5-phosphate <=> D-Ribose 5-phosphate. D-Ribose 5-phosphate <=> D-Ribulose 5-phosphate (R01056, EC 5.3.1.6). Catalysed by ribose 5-phosphate isomerase B: rpiB (LBF_2300).

Reaction sequence 4:
1) Glycine + Lipoylprotein <=> [Protein]-S8-aminomethyldihydrolipoyllysine + CO2 (R03425, EC 1.4.4.2). Catalysed by glycine cleavage system P protein (glycine dehydrogenase): gcvP (LBF_3078).
2) [Protein]-S8-aminomethyldihydrolipoyllysine + Tetrahydrofolate <=> Dihydrolipoylprotein + 5,10-Methylenetetrahydrofolate + Ammonia (R04125, EC 2.1.2.10). Catalysed by glycine cleavage system T protein (aminomethyltransferase): gcvT (LBF_3076).
3) Dihydrolipoylprotein => Lipoylprotein. Dihydrolipoylprotein + NAD+ <=> Lipoylprotein + NADH + H+ (R03815, EC 1.8.1.4). Catalysed by dihydrolipoyl dehydrogenase: lpdA-1, lpdA-2.
4) From the substrate of step 2: Glycine + Tetrahydrofolate => Ammonia + 5,10-Methylenetetrahydrofolate. Glycine + Tetrahydrofolate + NAD+ <=> 5,10-Methylenetetrahydrofolate + Ammonia + CO2 + NADH + H+ (R01221, EC 1.4.1.27). Catalysed by glycine cleavage system P protein (glycine dehydrogenase): gcvP; dihydrolipoyl dehydrogenase: lpdA-1, lpdA-2; glycine cleavage system T protein (aminomethyltransferase): gcvT; glycine cleavage system H protein: gcvH (LBF_3077).

Reaction sequence 5:
1) 3-Phospho-D-glycerate => 3-Phosphonooxypyruvate. 3-Phospho-D-glycerate + NAD+ <=> 3-Phosphonooxypyruvate + NADH + H+ (R01513, EC 1.1.1.95). Catalysed by D-3-phosphoglycerate dehydrogenase / 2-oxoglutarate reductase: LBF_1844, LBF_1952.
2) 3-Phosphonooxypyruvate => O-Phospho-L-serine. O-Phospho-L-serine + 2-Oxoglutarate <=> 3-Phosphonooxypyruvate + L-Glutamate (R04173, EC 2.6.1.52). Catalysed by phosphoserine aminotransferase: serC (LBF_2298).
3) O-Phospho-L-serine => L-Serine. O-Phospho-L-serine + H2O <=> L-Serine + Orthophosphate (R00582, EC 3.1.3.3). Catalysed by phosphoserine phosphatase: serB (LBF_0801).

Reaction sequence 6:
1) L-Serine => O-Acetyl-L-serine. L-Serine + Acetyl-CoA <=> O-Acetyl-L-serine + CoA (R00586, EC 2.3.1.30). Catalysed by serine O-acetyltransferase: cysE (LBF_0035).
2) O-Acetyl-L-serine + Hydrogen sulfide => L-Cysteine. O-Acetyl-L-serine + Hydrogen sulfide <=> L-Cysteine + Acetate (R00897, EC 2.5.1.47). Catalysed by cysteine synthase: cysK-2 (LBF_1121), cysK-3 (LBF_1578), cysK-1 (LBF_2980).

Reaction sequence 7 (genes listed for only part of it):
1) CO2 + D-Ribulose 1,5-bisphosphate => 3-Phospho-D-glycerate. Reaction R00024. No gene is listed for this step.
2) 3-Phospho-D-glycerate <=> 3-Phospho-D-glyceroyl phosphate. Reaction R01512 (pgk), as in step 7 of reaction sequence 1.
3) 3-Phospho-D-glyceroyl phosphate <=> D-Glyceraldehyde 3-phosphate. Reaction R01061 (gapA), as in step 6 of reaction sequence 1.
4) D-Glyceraldehyde 3-phosphate <=> Glycerone phosphate. Reaction R01015 (tpiA), as in step 5 of reaction sequence 1.
5) D-Glyceraldehyde 3-phosphate + Glycerone phosphate <=> D-Fructose 1,6-bisphosphate. Reaction R01068 (LBF_1370), as in step 4 of reaction sequence 1.
6) D-Fructose 1,6-bisphosphate => D-Fructose 6-phosphate. D-Fructose 1,6-bisphosphate + H2O <=> D-Fructose 6-phosphate + Orthophosphate (R00762, EC 3.1.3.11). Catalysed by fructose-1,6-bisphosphatase I: fbp (LBF_1510).
7) D-Fructose 6-phosphate + D-Glyceraldehyde 3-phosphate <=> D-Erythrose 4-phosphate + D-Xylulose 5-phosphate. Reaction R01067 (tktN, tktC), as in step 1 of reaction sequence 3.
8) D-Erythrose 4-phosphate + Glycerone phosphate => Sedoheptulose 1,7-bisphosphate. Sedoheptulose 1,7-bisphosphate <=> Glycerone phosphate + D-Erythrose 4-phosphate (R01829, EC 4.1.2.13). Catalysed by fructose-bisphosphate aldolase, class I: LBF_1370.
9) From the product of step 7: D-Erythrose 4-phosphate + D-Fructose 6-phosphate <=> Sedoheptulose 7-phosphate + D-Glyceraldehyde 3-phosphate. Reaction R08575 (mipB), as in step 2 of reaction sequence 3.
10) From the product of step 8: Sedoheptulose 1,7-bisphosphate => Sedoheptulose 7-phosphate. Reaction R01845. No gene is listed for this step.
11) Sedoheptulose 7-phosphate + D-Glyceraldehyde 3-phosphate <=> D-Ribose 5-phosphate + D-Xylulose 5-phosphate. Reaction R01641 (tktN, tktC), as in step 3 of reaction sequence 3.
12) D-Ribose 5-phosphate <=> D-Ribulose 5-phosphate. Reaction R01056 (rpiB), as in step 5 of reaction sequence 3.
13) From the product of step 11: D-Xylulose 5-phosphate <=> D-Ribulose 5-phosphate. Reaction R01529 (rpe), as in step 4 of reaction sequence 3.
14) D-Ribulose 5-phosphate => D-Ribulose 1,5-bisphosphate. Reaction R01523. No gene is listed for this step.

Reaction sequence 8 (genes listed for only part of it):
1) Acetyl-CoA <=> Acetoacetyl-CoA. 2 Acetyl-CoA <=> CoA + Acetoacetyl-CoA (R00238, EC 2.3.1.16, 2.3.1.9). Catalysed by acetyl-CoA C-acetyltransferase: paaJ-5 (LBF_0577), paaJ-1 (LBF_0684), paaJ-3 (LBF_1737), paaJ-2 (LBF_3287).
2) Acetoacetyl-CoA <=> (R)-3-Hydroxybutanoyl-CoA. Reaction R01977. No gene is listed for this step.
3) (R)-3-Hydroxybutanoyl-CoA <=> Crotonoyl-CoA. (R)-3-Hydroxybutanoyl-CoA <=> Crotonoyl-CoA + H2O (R03027, EC 4.2.1.55). Catalysed by 3-hydroxybutyryl-CoA dehydratase: LBF_1073.
4) Crotonoyl-CoA => (2S)-Ethylmalonyl-CoA. (2S)-Ethylmalonyl-CoA + NADP+ <=> Crotonoyl-CoA + CO2 + NADPH + H+ (R09291, EC 1.3.1.85). Catalysed by crotonyl-CoA carboxylase/reductase: LBF_3008.
5) (2S)-Ethylmalonyl-CoA => (2R)-Ethylmalonyl-CoA. Reaction R09979. No gene is listed for this step.
6) (2R)-Ethylmalonyl-CoA <=> (2S)-Methylsuccinyl-CoA (R09292, EC 5.4.99.63). Catalysed by ethylmalonyl-CoA mutase: meaA (LBF_4043).
7) (2S)-Methylsuccinyl-CoA => 2-Methylfumaryl-CoA. (2S)-Methylsuccinyl-CoA + Electron-transferring flavoprotein <=> 2-Methylfumaryl-CoA + Reduced electron-transferring flavoprotein (R09293, EC 1.3.8.12). Catalysed by (2S)-methylsuccinyl-CoA dehydrogenase: LBF_3202.
8) 2-Methylfumaryl-CoA <=> L-erythro-3-Methylmalyl-CoA. L-erythro-3-Methylmalyl-CoA <=> 2-Methylfumaryl-CoA + H2O (R05076, EC 4.2.1.148). Catalysed by 2-methylfumaryl-CoA hydratase: maoC (LBF_0760).
9) L-erythro-3-Methylmalyl-CoA <=> Propanoyl-CoA + Glyoxylate. Reaction R00934. No gene is listed for this step.
10) Glyoxylate <=> L-Malyl-CoA. Reaction R00473. No gene is listed for this step.
11) L-Malyl-CoA => (S)-Malate. Reaction R10612. No gene is listed for this step.
12) From the product of step 9: Propanoyl-CoA => (S)-Methylmalonyl-CoA. Reaction R01859. No gene is listed for this step.
13) (S)-Methylmalonyl-CoA => (R)-Methylmalonyl-CoA. Reaction R02765. No gene is listed for this step.
14) (R)-Methylmalonyl-CoA <=> Succinyl-CoA (R00833, EC 5.4.99.2). Catalysed by methylmalonyl-CoA mutase: LBF_4091, sbm (LBF_4092).

Further reactions:
  Crotonoyl-CoA <=> (S)-3-Hydroxybutanoyl-CoA. (S)-3-Hydroxybutanoyl-CoA <=> Crotonoyl-CoA + H2O (R03026, EC 4.2.1.150). Catalysed by short-chain-enoyl-CoA hydratase: LBF_0108, LBF_0894.
  Glycine => L-Serine. 5,10-Methylenetetrahydrofolate + Glycine + H2O <=> Tetrahydrofolate + L-Serine (R00945, EC 2.1.2.1). Catalysed by glycine hydroxymethyltransferase: glyA (LBF_0974).
  D-Glycerate => 2-Phospho-D-glycerate. D-Glycerate + ATP <=> 2-Phospho-D-glycerate + ADP (R08572, EC 2.7.1.165). Catalysed by glycerate 2-kinase: LBF_2384.
  Acetate => Acetyl-CoA. ATP + Acetate + CoA <=> AMP + Diphosphate + Acetyl-CoA (R00235, EC 6.2.1.1). Catalysed by acetyl-CoA synthetase: acsA (LBF_3332).
  10-Formyltetrahydrofolate => 5,10-Methenyltetrahydrofolate. 5,10-Methenyltetrahydrofolate + H2O <=> 10-Formyltetrahydrofolate + H+ (R01655, EC 3.5.4.9). Catalysed by methylenetetrahydrofolate dehydrogenase (NADP+) / methenyltetrahydrofolate cyclohydrolase: folD (LBF_1670).
  5,10-Methenyltetrahydrofolate => 5,10-Methylenetetrahydrofolate. 5,10-Methylenetetrahydrofolate + NADP+ <=> 5,10-Methenyltetrahydrofolate + NADPH (R01220, EC 1.5.1.5). Catalysed by methylenetetrahydrofolate dehydrogenase (NADP+) / methenyltetrahydrofolate cyclohydrolase: folD.
  5,10-Methylenetetrahydrofolate => 5-Methyltetrahydrofolate. 5-Methyltetrahydrofolate + NAD+ <=> 5,10-Methylenetetrahydrofolate + NADH + H+ (R07168, EC 1.5.1.54). Catalysed by methylenetetrahydrofolate reductase (NADH): metF (LBF_3162).
  Oxaloacetate => Phosphoenolpyruvate. ATP + Oxaloacetate <=> ADP + Phosphoenolpyruvate + CO2 (R00341, EC 4.1.1.49). Catalysed by phosphoenolpyruvate carboxykinase (ATP): pckA (LBF_2886).
  (S)-Malate <=> Pyruvate + CO2. (S)-Malate + NADP+ <=> Pyruvate + CO2 + NADPH + H+ (R00216, EC 1.1.1.40). Catalysed by malate dehydrogenase (oxaloacetate-decarboxylating)(NADP+): sfcA (LBF_0140).
  D-Ribose 5-phosphate <=> 5-Phospho-alpha-D-ribose 1-diphosphate. ATP + D-Ribose 5-phosphate <=> AMP + 5-Phospho-alpha-D-ribose 1-diphosphate (R01049, EC 2.7.6.1). Catalysed by ribose-phosphate pyrophosphokinase: prsA (LBF_0229).
  (Z)-But-2-ene-1,2,3-tricarboxylate <=> (2S,3R)-3-Hydroxybutane-1,2,3-tricarboxylate. (2S,3R)-3-Hydroxybutane-1,2,3-tricarboxylate <=> (Z)-But-2-ene-1,2,3-tricarboxylate + H2O (R04425, EC 4.2.1.99). Catalysed by aconitate hydratase A / 2-methylisocitrate dehydratase: acnA.
  Pyruvate => Acetyl-CoA. Pyruvate + CoA + NAD+ <=> Acetyl-CoA + CO2 + NADH + H+ (R00209, EC 1.2.1.104). Catalysed by pyruvate dehydrogenase E1 component subunit beta: acoB (LBF_1506); dihydrolipoyl dehydrogenase: lpdA-1, lpdA-2; pyruvate dehydrogenase E2 component (dihydrolipoyllysine-residue acetyltransferase): acoC (LBF_1505).
  D-Glyceraldehyde 3-phosphate => 3-Phospho-D-glycerate. D-Glyceraldehyde 3-phosphate + NADP+ + H2O <=> 3-Phospho-D-glycerate + NADPH + H+ (R01058, EC 1.2.1.9). Catalysed by glyceraldehyde-3-phosphate dehydrogenase (NADP+): LBF_0759.
  2-Oxoglutarate => Succinyl-CoA. 2-Oxoglutarate + CoA + NAD+ <=> Succinyl-CoA + CO2 + NADH + H+ (R08549, EC 1.2.1.105). Catalysed by 2-oxoglutarate dehydrogenase E1 component: sucA; dihydrolipoyl dehydrogenase: lpdA-1, lpdA-2; 2-oxoglutarate dehydrogenase E2 component (dihydrolipoamide succinyltransferase): aceF.
  alpha-D-Glucose 6-phosphate <=> beta-D-Fructose 6-phosphate (R02740, EC 5.3.1.9). Catalysed by glucose-6-phosphate isomerase: pgi.
  L-Serine => Ammonia + Pyruvate. L-Serine <=> Pyruvate + Ammonia (R00220, EC 4.3.1.19). Catalysed by threonine dehydratase: ilvA (LBF_1539).

This pathway is Carbon metabolism - Leptospira biflexa serovar Patoc Patoc 1 (Ames).
KEGG pathway lbf01200
Class: Pathway map

Carbon metabolism is the most basic aspect of life. This map presents an overall view of central carbon metabolism, where the number of carbons is shown for each compound denoted by a circle, excluding a cofactor (CoA, CoM, THF, or THMPT) that is replaced by an asterisk. The map contains carbon utilization pathways of glycolysis (map00010), pentose phosphate pathway (map00030), and citrate cycle (map00020), and six known carbon fixation pathways (map00710 and map00720) as well as some pathways of methane metabolism (map00680). The six carbon fixation pathways are: (1) reductive pentose phosphate cycle (Calvin cycle) in plants and cyanobacteria that perform oxygenic photosynthesis, (2) reductive citrate cycle in photosynthetic green sulfur bacteria and some chemolithoautotrophs, (3) 3-hydroxypropionate bi-cycle in photosynthetic green nonsulfur bacteria, two variants of 4-hydroxybutyrate pathways in Crenarchaeota called (4) hydroxypropionate-hydroxybutyrate cycle and (5) dicarboxylate-hydroxybutyrate cycle, and (6) reductive acetyl-CoA pathway in methanogenic bacteria.

Modules complete in this genome:
  Serine biosynthesis, glycerate-3P => serine (M00020)
  Cysteine biosynthesis, serine => cysteine (M00021)
  Citrate cycle, first carbon oxidation, oxaloacetate => 2-oxoglutarate (M00010)
  Citrate cycle, second carbon oxidation, 2-oxoglutarate => oxaloacetate (M00011)
  Glycolysis, core module involving three-carbon compounds (M00002)
  PRPP biosynthesis, ribose-5P => PRPP (M00005)
  Glycolysis (Embden-Meyerhof pathway), glucose => pyruvate (M00001)
  Pentose phosphate pathway, non-oxidative phase, fructose-6P => ribose-5P (M00007)
  Citrate cycle (TCA cycle, Krebs cycle) (M00009)
  Glycine cleavage system (M00621)
